1515746.3 (emmamglass/ProbioticsAndWomensHealth): Glycerophospholipid metabolism
Organism: Shewanella mangrovi
21 reactions and 20 genes.
The model file names no subsystems; reactions are grouped by the subsystem or pathway that their identifiers have in BiGG, VMH, KEGG or MetaCyc, so a group may be only a fragment of its pathway.
Identifiers like smav:CFF01_02670 are KEGG genes, often of other species, which seem to stand in for this genome's matching genes.

1. Phsophatidyl-L-serine carboxy-lyase, EC 4.1.1.65
   ps_BS + H+ <-> Phosphatidylethanolamine + CO2  (cytosol)
   Genes: smav:CFF01_02670 or lwl:FHG68_12300 or lbl:LBL_1850

2. Phosphatidylethanolamine 2-acylhydrolase, EC 3.1.1.4
   H2O + Phosphatidylethanolamine <-> L-2-Lysophosphatidylethanolamine + Carboxylic acid + H+  (cytosol)
   Genes: salg:BS332_11695

3. Phosphatidylserine 1-acylhydrolase, EC 3.1.1.32
   H2O + ps_BS <-> 2-Acyl-sn-glycero-3-phosphoserine + Carboxylic acid + H+  (cytosol)
   Genes: salg:BS332_11695

4. Phosphatidylethanolamine 1-acylhydrolase, EC 3.1.1.32
   H2O + Phosphatidylethanolamine <-> L-1-Lysophosphatidylethanolamine + Carboxylic acid + H+  (cytosol)
   Genes: salg:BS332_11695

5. L-2-Lysophosphatidylethanolamine aldehydohydrolase, EC 3.1.1.5
   L-1-Lysophosphatidylethanolamine + H2O <-> Glycerophosphoethanolamine + Carboxylic acid + H+  (cytosol)
   Genes: aym:YM304_37040 or gai:IMCC3135_25225 or dal:Dalk_2094

6. 1-Acyl-sn-glycero-3-phosphoethanolamine aldehydohydrolase, EC 3.1.1.5
   H2O + L-2-Lysophosphatidylethanolamine <-> Carboxylic acid + H+ + Glycerophosphoethanolamine  (cytosol)
   Genes: aym:YM304_37040 or gai:IMCC3135_25225 or dal:Dalk_2094

7. 2-Lysophosphatidylcholine Acylhydrolase, EC 3.1.1.5
   H2O + 2-Lysolecithin <-> Carboxylic acid + H+ + Glycerophosphocholine  (cytosol)
   Genes: aym:YM304_37040 or gai:IMCC3135_25225 or dal:Dalk_2094

8. 2-Acyl-sn-glycero-3-phosphocholine acylhydrolase, EC 3.1.1.5
   H2O + 3-Lysolecithin <-> Glycerophosphocholine + H+ + Fatty acid  (cytosol)
   Genes: aym:YM304_37040 or gai:IMCC3135_25225 or dal:Dalk_2094

9. Sn-Glycero-3-Phosphocholine Glycerophosphohydrolase, EC 3.1.4.2, 3.1.4.46
   H2O + Glycerophosphocholine -> H+ + Glycerol-3-phosphate + Choline  (cytosol)
   Genes: aon:DEH84_00205 or salg:BS332_12270 or shn:Shewana3_0585

10. 1.1.1.8-RXN, EC 1.1.1.94
   Glycerol-3-phosphate + NAD <-> NADH + H+ + Glycerone-phosphate  (cytosol)
   Genes: salg:BS332_07005

11. Glycerol-3-Phosphate Dehydrogenase (Nad(P)+)-(Nadp), EC 1.1.1.94
   NADP + Glycerol-3-phosphate <-> NADPH + H+ + Glycerone-phosphate  (cytosol)
   Genes: salg:BS332_07005

12. CDPdiacylglycerol:sn-glycerol-3-phosphate 3-phosphatidyltransferase, EC 2.7.8.5
   Glycerol-3-phosphate + CDP-diacylglycerol <-> CMP + H+ + Phosphatidylglycerophosphate  (cytosol)
   Genes: salg:BS332_17190

13. Phosphatidylglycerophosphate phosphohydrolase, EC 3.1.3.27
   Phosphatidylglycerophosphate + H2O <-> Phosphatidylglycerol + Phosphate  (cytosol)
   Genes: salg:BS332_05225 or spl:Spea_1168

14. cardiolipin synthase, EC 2.7.8.-
   2 Phosphatidylglycerol <-> Cardiolipin + Glycerol  (cytosol)
   Genes: caba:SBC2_45820 or bal:BACI_c06330 or xph:XppCFBP6546_13635

15. Phosphatidylcholine phosphatidohydrolase, EC 3.1.4.4
   H2O + Lecithin <-> Choline + H+ + 1,2-diacyl-sn-glycerol 3-phosphate  (cytosol)
   Genes: des:DSOUD_0424

16. CTP:phosphatidate cytidyltransferase, EC 2.7.7.41
   CTP + 1,2-diacyl-sn-glycerol 3-phosphate <-> CDP-diacylglycerol + PPi  (cytosol)
   Genes: shl:Shal_2976

17. CDPdiacylglycerol phosphatidylhydrolase, EC 3.6.1.26
   H2O + CDP-diacylglycerol <-> CMP + 2 H+ + 1,2-diacyl-sn-glycerol 3-phosphate  (cytosol)
   Genes: pans:FCN45_18870

18. Phosphatidylethanolamine phosphatidohydrolase, EC 3.1.4.4
   H2O + Phosphatidylethanolamine <-> H+ + Aminoethanol + 1,2-diacyl-sn-glycerol 3-phosphate  (cytosol)
   Genes: des:DSOUD_0424

19. Phosphatidylcholine 2-acylhydrolase, EC 3.1.1.4
   Lecithin + H2O <-> 2-Lysolecithin + Fatty acid + H+  (cytosol)
   Genes: salg:BS332_11695

20. Phosphatidylcholine 1-acylhydrolase, EC 3.1.1.32
   H2O + Lecithin <-> 3-Lysolecithin + H+ + Fatty acid  (cytosol)
   Genes: salg:BS332_11695

21. Glycerophosphodiester phosphodiesterase (Glycerophosphoethanolamine), EC 3.1.4.2, 3.1.4.46
   H2O + Glycerophosphoethanolamine -> H+ + Glycerol-3-phosphate + Aminoethanol  (cytosol)
   Genes: aon:DEH84_00205 or salg:BS332_12270 or shn:Shewana3_0585

Genes: smav:CFF01_02670, lwl:FHG68_12300, lbl:LBL_1850, salg:BS332_05225, spl:Spea_1168, caba:SBC2_45820, bal:BACI_c06330, xph:XppCFBP6546_13635, salg:BS332_11695, salg:BS332_07005, shl:Shal_2976, salg:BS332_17190, aym:YM304_37040, gai:IMCC3135_25225, dal:Dalk_2094, des:DSOUD_0424, aon:DEH84_00205, salg:BS332_12270, shn:Shewana3_0585, pans:FCN45_18870